Riboflavin Metabolism in an organism or community that the file does not name
Subsystem of CLasA4_M14 (cristalzucsd/Liberibacter), a genome-scale metabolic model of an organism or community that the file does not name. It holds 9 reactions and 5 genes.

reaction | equation | compartment | EC | gene rule | PMID
DB4PS: 3,4-Dihydroxy-2-butanone-4-phosphate synthase | D-Ribulose 5-phosphate -> H+ + Formate + 3,4-dihydroxy-2-butanone 4-phosphate | cytosol | 4.1.99.12 | VBICanLib130745_0266 | -
RBFSa: Riboflavin synthase | 3,4-dihydroxy-2-butanone 4-phosphate + 4-(1-D-Ribitylamino)-5-aminouracil -> 2 H2O + Phosphate + 6,7-Dimethyl-8-(1-D-ribityl)lumazine | cytosol | 2.5.1.78, 2.5.1.9 | - | -
RBFSb: Riboflavin synthase | 2 6,7-Dimethyl-8-(1-D-ribityl)lumazine -> 4-(1-D-Ribitylamino)-5-aminouracil + Riboflavin | cytosol | 2.5.1.9 | VBICanLib130745_0250 | -
RBFK: Riboflavin kinase | ATP + Riboflavin -> H+ + ADP + FMN | cytosol | 2.7.1.26 | VBICanLib130745_0776 | -
FMNAT: FMN adenylyltransferase | H+ + ATP + FMN -> Diphosphate + Flavin adenine dinucleotide oxidized | cytosol | 2.7.7.2 | VBICanLib130745_0776 | -
GTPCII: GTP cyclohydrolase II | 3 H2O + GTP -> 2 H+ + Diphosphate + Formate + 2 5 Diamino 6 hydroxy 4 5 phosphoribosylamino pyrimidine | cytosol | - | VBICanLib130745_0266 | -
DHPPDA: Diaminohydroxyphosphoribosylaminopyrimidine deaminase | H+ + H2O + 2 5 Diamino 6 hydroxy 4 5 phosphoribosylamino pyrimidine -> Ammonium + 5-Amino-6-(5'-phosphoribosylamino)uracil | cytosol | - | VBICanLib130745_0251 | -
APRAUR: 5-amino-6-(5-phosphoribosylamino)uracil reductase | Nicotinamide adenine dinucleotide phosphate - reduced + H+ + 5-Amino-6-(5'-phosphoribosylamino)uracil -> Nicotinamide adenine dinucleotide phosphate + 5-Amino-6-(5'-phosphoribitylamino)uracil | cytosol | 1.1.1.193 | VBICanLib130745_0251 | -
PMDPHT: Pyrimidine phosphatase | H2O + 5-Amino-6-(5'-phosphoribitylamino)uracil -> Phosphate + 4-(1-D-Ribitylamino)-5-aminouracil | cytosol | 3.1.3.-, 3.1.3.104 | VBICanLib130745_0050 | -